MegaModel for ASV06060;seqs=263;samples=10 from 1 members (ModelSEED/MicrobiomeNotebooks): Tyrosine, Tryptophan, and Phenylalanine Metabolism
Organism: an organism or community that the file does not name
8 reactions and 8 genes.
The model file names no subsystems; reactions are grouped by the subsystem or pathway that their identifiers have in BiGG, VMH, KEGG or MetaCyc, so a group may be only a fragment of its pathway.

1. 3-deoxy-D-arabino-heptulosonate 7-phosphate synthetase (DDPA), EC 4.1.2.15
   D-Erythrose 4-phosphate + H2O + Phosphoenolpyruvate → 2-Dehydro-3-deoxy-D-arabino-heptonate 7-phosphate + phosphate  (cytosol)
   Genes: BN1242_RS09530 and unknown genes

2. 3-dehydroquinate synthase (DHQS), EC 4.2.3.4
   2-Dehydro-3-deoxy-D-arabino-heptonate 7-phosphate → 3-Dehydroquinate + phosphate  (cytosol)
   Genes: BN1242_RS12050

3. 3-dehydroquinate dehydratase, irreversible (DHQTi), EC 4.2.1.10
   3-Dehydroquinate → 3-Dehydroshikimate + H2O  (cytosol)
   Genes: BN1242_RS11365

4. shikimate dehydrogenase (SHK3Dr), EC 1.1.1.25
   3-Dehydroshikimate + H+ + NADPH ⇌ Shikimate + NADP+  (cytosol)
   Genes: BN1242_RS10810

5. shikimate kinase (SHKK), EC 2.7.1.71
   ATP + Shikimate → ADP + H+ + Shikimate 5-phosphate  (cytosol)
   Genes: BN1242_RS11290

6. 3-phosphoshikimate 1-carboxyvinyltransferase (PSCVT), EC 2.5.1.19
   Shikimate 5-phosphate + Phosphoenolpyruvate ⇌ 5-O-(1-Carboxyvinyl)-3-phosphoshikimate + phosphate  (cytosol)
   Genes: BN1242_RS12055

7. chorismate synthase (CHORS), EC 4.2.3.5
   5-O-(1-Carboxyvinyl)-3-phosphoshikimate → chorismate + phosphate  (cytosol)
   Genes: BN1242_RS12045

8. Tyrosine Transaminase (TYRTA), EC 2.6.1.1, 2.6.1.5, 2.6.1.57, 2.6.1.9
   2-Oxoglutarate + L-tyrosine ⇌ 3-(4-hydroxyphenyl)pyruvate + L-glutamate  (cytosol)
   Genes: BN1242_RS12150

Genes: BN1242_RS12045, BN1242_RS09530, BN1242_RS12050, BN1242_RS11365, BN1242_RS12055, BN1242_RS10810, BN1242_RS11290, BN1242_RS12150